Cardiolipin Biosynthesis CL(i-13:0/15:0/i-21:0/24:0) (SMP0312067)

Organism: Mus musculus
Category: Metabolite Pathway / Metabolic

Description:
Cardiolipin (CL) is an important component of the inner mitochondrial membrane where it constitutes about 20% of the total lipid composition. It is essential for the optimal function of numerous enzymes that are involved in mitochondrial energy metabolism (Wikipedia). Cardiolipin biosynthesis occurs mainly in the mitochondria, but there also exists an alternative synthesis route for CDP-diacylglycerol that takes place in the endoplasmic reticulum. This second route may supplement this pathway. All membrane-localized enzymes are coloured dark green in the image. First, dihydroxyacetone phosphate (or glycerone phosphate) from glycolysis is used by the cytosolic enzyme glycerol-3-phosphate dehydrogenase [NAD(+)] to synthesize sn-glycerol 3-phosphate. Second, the mitochondrial outer membrane enzyme glycerol-3-phosphate acyltransferase esterifies an acyl-group to the sn-1 position of sn-glycerol 3-phosphate to form 1-acyl-sn-glycerol 3-phosphate (lysophosphatidic acid or LPA). Third, the enzyme 1-acyl-sn-glycerol-3-phosphate acyltransferase converts LPA into phosphatidic acid (PA or 1,2-diacyl-sn-glycerol 3-phosphate) by esterifying an acyl-group to the sn-2 position of the glycerol backbone. PA is then transferred to the inner mitochondrial membrane to continue cardiolipin synthesis. Fourth, magnesium-dependent phosphatidate cytidylyltransferase catalyzes the conversion of PA into CDP-diacylglycerol. Fifth, CDP-diacylglycerol--glycerol-3-phosphate 3-phosphatidyltransferase synthesizes phosphatidylglycerophosphate (PGP). Sixth, phosphatidylglycerophosphatase and protein-tyrosine phosphatase dephosphorylates PGP to form phosphatidylglycerol (PG). Last, cardiolipin synthase catalyzes the synthesis of cardiolipin by transferring a phosphatidyl group from a second CDP-diacylglycerol to PG. It requires a divalent metal cation cofactor.

References:
PMID 3027100, PMID 3755721, PMID 3015943, PMID 1721057, PMID 16682971, PMID 16141072